Pathway: Glycerolipid metabolism - Burkholderia pseudomallei 668
KEGG pathway bpd00561
Organism: Burkholderia pseudomallei 668 (Prokaryotes > Bacteria > Betaproteobacteria > Burkholderia)
Projected from a reference pathway through KEGG orthologs, so not all of it need apply to this organism.
Class: Metabolism > Lipid metabolism

## Acylglycerol degradation (module M00098, complete in this genome)
1) Triacylglycerol => 1,2-Diacyl-sn-glycerol. Triacylglycerol + H2O <=> 1,2-Diacyl-sn-glycerol + Fatty acid (R02250, EC 3.1.1.3). Catalysed by triacylglycerol lipase: BURPS668_A2505, lip (BURPS668_A3253).
2) 1,2-Diacyl-sn-glycerol => 1-Acylglycerol. 1,2-Diacyl-sn-glycerol + H2O <=> 1-Acylglycerol + Fatty acid (R02687, EC 3.1.1.3). Catalysed by triacylglycerol lipase: BURPS668_A2505, lip.
3) 1-Acylglycerol => Glycerol. 1-Acylglycerol + H2O <=> Glycerol + Fatty acid (R01351, EC 3.1.1.23). Catalysed by acylglycerol lipase: BURPS668_2871.

## Further reactions
  1-Acyl-sn-glycerol 3-phosphate => Phosphatidate. Phosphatidate + CoA <=> 1-Acyl-sn-glycerol 3-phosphate + Acyl-CoA (R02241, EC 2.3.1.51). Catalysed by 1-acyl-sn-glycerol-3-phosphate acyltransferase: BURPS668_3107, BURPS668_0699.
  Glycerol => sn-Glycerol 3-phosphate. ATP + Glycerol <=> ADP + sn-Glycerol 3-phosphate (R00847, EC 2.7.1.30). Catalysed by glycerol kinase: glpK (BURPS668_0725).
  Acyl phosphate + sn-Glycerol 3-phosphate => 1-Acyl-sn-glycerol 3-phosphate. Acyl phosphate + sn-Glycerol 3-phosphate <=> 1-Acyl-sn-glycerol 3-phosphate + Orthophosphate (R12241, EC 2.3.1.275). Catalysed by acyl phosphate:glycerol-3-phosphate acyltransferase: plsY (BURPS668_0914).
  1,2-Diacyl-sn-glycerol => Phosphatidate. ATP + 1,2-Diacyl-sn-glycerol <=> ADP + Phosphatidate (R02240, EC 2.7.1.107). Catalysed by diacylglycerol kinase (ATP): dgkA (BURPS668_1266).
  1,2-Diacyl-sn-glycerol => 1,2-Diacyl-3-alpha-D-glucosyl-sn-glycerol. UDP-glucose + 1,2-Diacyl-sn-glycerol <=> UDP + 1,2-Diacyl-3-alpha-D-glucosyl-sn-glycerol (R10850, EC 2.4.1.337). Catalysed by 1,2-diacylglycerol 3-alpha-glucosyltransferase/glucuronosyltransferase: BURPS668_1267.
  Glycerone => Glycerone phosphate. Phosphoenolpyruvate + Glycerone <=> Pyruvate + Glycerone phosphate (R01012, EC 2.7.1.121). Catalysed by phosphoenolpyruvate---glycerone phosphotransferase subunit DhaK: BURPS668_A0460; phosphoenolpyruvate---glycerone phosphotransferase subunit DhaL: BURPS668_A0461.
  D-Glyceraldehyde <=> D-Glycerate. D-Glyceraldehyde + NAD+ + H2O <=> D-Glycerate + NADH + H+ (R01752, EC 1.2.1.3). Catalysed by aldehyde dehydrogenase (NAD+): BURPS668_1077, BURPS668_2129.
  D-Glycerate => 2-Phospho-D-glycerate. D-Glycerate + ATP <=> 2-Phospho-D-glycerate + ADP (R08572, EC 2.7.1.165). Catalysed by glycerate 2-kinase: glxK (BURPS668_A0262), glxK (BURPS668_2327).
  Glycerol <=> D-Glyceraldehyde. Glycerol + NADP+ <=> D-Glyceraldehyde + NADPH + H+ (R01041, EC 1.1.1.2). Catalysed by alcohol dehydrogenase (NADP+): BURPS668_0177.
  Acyl-[acyl-carrier protein] => Acyl phosphate. Acyl-[acyl-carrier protein] + Orthophosphate <=> Acyl phosphate + Acyl-carrier protein (R12240, EC 2.3.1.274). Catalysed by phosphate acyltransferase: plsX (BURPS668_2793).

## Compounds on the reference map, across all species
UDP-glucose; Acyl-CoA; sn-Glycerol 3-phosphate; D-Glucose 1-phosphate; Glycerone phosphate; Glycerol; Fatty acid; Acyl-[acyl-carrier protein]; Glycerone; 3-Phospho-D-glycerate; D-Glycerate; Phosphatidate; Triacylglycerol; D-Glyceraldehyde; 2-Phospho-D-glycerate; 1,2-Diacyl-sn-glycerol; 1-Acyl-sn-glycerol 3-phosphate; 3-Hydroxypropanal; 1-Acylglycerol; Acyl phosphate; Propane-1,3-diol; 1,2-Diacyl-3-beta-D-galactosyl-sn-glycerol; 3-D-Glucosyl-1,2-diacylglycerol; 2-Acyl-3-O-(beta-D-galactosyl)-sn-glycerol; 1,2-Diacyl-3-[3-(alpha-D-N-acetylneuraminyl)-beta-D-galactosyl]-sn-glycerol; 3-beta-D-Galactosyl-sn-glycerol; Digalactosyl-diacylglycerol; Acyl1-monogalactosyl-diacylglycerol; Diglucosyldiacylglycerol; Glycerophosphoglycoglycerolipid; Lipoteichoic acid; 1,2-Diacyl-3-alpha-D-glucosyl-sn-glycerol; alpha-Kojibiosyldiacylglycerol; UDP-6-sulfoquinovose; Sulfoquinovosyldiacylglycerol; Glycerophosphoglycoglycerolipid; Lipoteichoic acid; 1,2-Diacyl-3-O-[beta-D-galactosyl-(1->6)-beta-D-galactosyl]-sn-glycerol

## Modules complete in this genome
  Acylglycerol degradation (M00098)

## Related pathways
  Glycolysis / Gluconeogenesis; Fatty acid degradation; Glycerophospholipid metabolism
